Pathway: Sulfur metabolism - Pseudomonas paraeruginosa
KEGG pathway ppaa00920
Organism: Pseudomonas paraeruginosa (Prokaryotes > Bacteria > other Gammaproteobacteria > Pseudomonas)
Projected from a reference pathway through KEGG orthologs, so not all of it need apply to this organism.
Only part of this genome's gene assignments is listed here.
Class: Metabolism > Energy metabolism

Assimilatory sulfate reduction, sulfate => H2S (module M00176, complete in this genome):
1) Sulfate <=> Adenylyl sulfate. ATP + Sulfate <=> Diphosphate + Adenylyl sulfate (R00529, EC 2.7.7.4). Catalysed by bifunctional enzyme CysN/CysC: B7D75_22870; sulfate adenylyltransferase subunit 2: B7D75_22875.
2) Adenylyl sulfate => 3'-Phosphoadenylyl sulfate. ATP + Adenylyl sulfate <=> ADP + 3'-Phosphoadenylyl sulfate (R00509, EC 2.7.1.25). Catalysed by bifunctional enzyme CysN/CysC: B7D75_22870.
3) 3'-Phosphoadenylyl sulfate => Sulfite. Reaction R02021.
4) Sulfite <=> Hydrogen sulfide. Reaction R00858 or R00859.

Further reactions:
* 3-(Methylthio)propanoyl-CoA => 3-(Methylthio)acryloyl-CoA. 3-(Methylthio)propanoyl-CoA + Acceptor <=> 3-(Methylthio)acryloyl-CoA + Reduced acceptor (R11130, EC 1.3.99.41). Catalysed by 3-(methylsulfanyl)propanoyl-CoA dehydrogenase: B7D75_02535, B7D75_02540, B7D75_02550, B7D75_03760, B7D75_18745.
* L-Serine => O-Acetyl-L-serine. L-Serine + Acetyl-CoA <=> O-Acetyl-L-serine + CoA (R00586, EC 2.3.1.30). Catalysed by serine O-acetyltransferase: cysE (B7D75_05985).
* 3'-Phosphoadenylyl sulfate => Adenylyl sulfate. 3'-Phosphoadenylyl sulfate + H2O <=> Adenylyl sulfate + Orthophosphate (R00508, EC 3.1.3.7). Catalysed by 3'(2'), 5'-bisphosphate nucleotidase: cysQ (B7D75_26830).
* Thiosulfate => Sulfite. Thiosulfate + Cyanide ion <=> Sulfite + Thiocyanate (R01931, EC 2.8.1.1). Catalysed by thiosulfate/3-mercaptopyruvate sulfurtransferase: B7D75_25775; thiosulfate sulfurtransferase: B7D75_02970.
* L-Homoserine => O-Succinyl-L-homoserine. Succinyl-CoA + L-Homoserine <=> CoA + O-Succinyl-L-homoserine (R01777, EC 2.3.1.46). Catalysed by homoserine O-acetyltransferase/O-succinyltransferase: B7D75_01955.

Other genes on the map:
* cysT (B7D75_01380): sulfate/thiosulfate transport system permease protein [K02046]
* cysW (B7D75_01375): sulfate/thiosulfate transport system permease protein [K02047]
* tauB (B7D75_05060): taurine transport system ATP-binding protein [K10831; EC 7.6.2.7]
* tauA (B7D75_05055): taurine transport system substrate-binding protein [K15551]

Modules complete in this genome:
* Cysteine biosynthesis, serine => cysteine (M00021)
* Assimilatory sulfate reduction, sulfate => H2S (M00176)
